AGORA2 Streptococcus pneumoniae GA17457, a genome-scale metabolic model of Streptococcus pneumoniae GA17457: subsystems with one or two reactions

Benzoate degradation
- 2-Hydroxymuconate <=> 4-Oxalocrotonate in the cytosol. 4-oxalocrotonate tautomerase (EC 5.3.2.6), encoded by SPAR46_RS08480.

Aminobenzoate degradation
- 4-nitrophenyl phosphate(2-) + H2O => H+ + phosphate + 4-Hydroxynitrobenzene, p-Nitrophenol in the cytosol. 4-Nitrophenyl phosphate phosphohydrolase (EC 3.1.3.1, 3.1.3.2, 3.1.3.41), encoded by SPAR46_RS0103535.

Butanoate metabolism
- (S)-2-Acetolactate + H+ => (R)-Acetoin + CO2 in the cytosol. acetolactate decarboxylase (EC 4.1.1.5), encoded by SPAR46_RS10010.
- (R)-Acetoin + CoA + NAD+ <=> Acetaldehyde + Acetyl-CoA + H+ + NADH in the cytosol. acetoin dehydrogenase complex (EC 2.3.1.190), encoded by SPAR46_RS09080 and SPAR46_RS09070 and SPAR46_RS09075 and SPAR46_RS09085.

Fatty acid oxidation
- acyl carrier protein + Acetyl-CoA <=> Acetyl-ACP + CoA in the cytosol. Acetyl Coenzyme A Acp Transacylase (EC 2.3.1.38), encoded by SPAR46_RS05695 and SPAR46_RS05720.
- acyl carrier protein + Malonyl-CoA <=> CoA + Malonyl-[acyl-carrier protein] in the cytosol. Malonyl Coenzyme A-Acp Transacylase (EC 2.3.1.85), encoded by SPAR46_RS05710.

Ascorbate and aldarate metabolism
- L-ascorbate-6-phosphate + H2O => 3-keto-L-gulonate-6-phosphate + H+ in the cytosol. L-ascorbate 6-phosphate lactonase (EC 3.1.1.-), encoded by SPAR46_RS13240.

Beta-alanine metabolism
- L-aspartate + H+ => beta-alanine + CO2 in the cytosol. Aspartate 1-Decarboxylase (EC 4.1.1.11, 4.1.1.15), no gene assigned.

Biotin metabolism
- Holocarboxylase (biotin covalent bound to Lys residue of apoC) + ATP + Bicarbonate => ADP + Carboxybiotin-carboxyl-carrier protein + H+ + phosphate in the cytosol. biotin-carboxyl-carrier-protein:carbon-dioxide ligase (ADP-forming), encoded by SPAR46_RS12500 and SPAR46_RS05725 and unknown gene and SPAR46_RS05735.

Citric acid cycle
- 2-Demethylmenaquinol 8 + Fumarate => 2-Demethylmenaquinone 8 + Succinate in the cytosol. fumarate reductase (EC 1.3.99.1), no gene assigned.
- Fumarate + Ubiquinol-8 => Ubiquinone-8 + Succinate in the cytosol. fumarate reductase (EC 1.3.99.1), no gene assigned.

Nucleotide sugar metabolism
- dTTP + D-Glucose 1-phosphate + H+ => dTDP-glucose(2-) + Diphosphate in the cytosol. Glucose-1-Phosphate Thymidylyltransferase (EC 2.7.7.24), encoded by SPAR46_RS05415.
- dTDP-glucose(2-) => dTDP-4-dehydro-6-deoxy-alpha-D-glucose(2-) + H2O in the cytosol. DTDPglucose 4, 6-Dehydratase (EC 4.2.1.46), encoded by SPAR46_RS05425.

Lipopolysaccharide biosynthesis
- phosphate + Sucrose <=> D-Fructose + D-Glucose 1-phosphate in the cytosol. Glucosyltransferase IV, reversible (EC 2.4.1.-), encoded by SPAR46_RS12465.
- dTDP-4-dehydro-6-deoxy-L-mannose(2-) + H+ + NADPH <=> dTDP-L-rhamnose + NADP+ in the cytosol. dTDP-4-dehydrorhamnose reductase, reversible (EC 1.1.1.133), encoded by SPAR46_RS05430.

tRNA Charging
- L-Glutamyl-tRNA(Glu) + H+ + NADPH => L-Glutamate 1-semialdehyde + NADP+ + tRNA (Glu) in the cytosol. glutamyl-tRNA reductase (EC 1.2.1.70), no gene assigned.
- ATP + L-glutamate + tRNA (Glu) => AMP + L-Glutamyl-tRNA(Glu) + Diphosphate in the cytosol. Glutamyl-tRNA synthetase (EC 6.1.1.17), encoded by SPAR46_RS13535.

Miscellaneous
- CO2 + H2O <=> H+ + Bicarbonate in the cytosol. Carboxylic Acid Dissociation (EC 4.2.1.1), encoded by SPAR46_RS03980.

Biosynthesis of siderophore group nonribosomal peptides
- H2O + Isochorismate => 2,3-Dihydro-2,3-dihydroxybenzoate + Pyruvate in the cytosol. isochorismatase (EC 3.3.2.1), encoded by SPAR46_RS11700.

Glyoxylate and dicarboxylate metabolism
- 2-phosphonatoglycolate(3-) + H2O => glycolate + phosphate in the cytosol. Phosphoglycolate Phosphatase (EC 3.1.3.18), encoded by SPAR46_RS04385.

Oxidative phosphorylation
- H2O + Diphosphate => H+ + 2 phosphate in the cytosol. Inorganic Diphosphatase (EC 3.6.1.1), encoded by SPAR46_RS10680.

ROS detoxification
- 2 H+ + 2 superoxide => Hydrogen peroxide + O2 in the cytosol. Superoxide Dismutase (EC 1.15.1.1), encoded by SPAR46_RS07210.
- Hydrogen peroxide + Reduced thioredoxin => 2 H2O + Oxidized thioredoxin in the cytosol. hydrogen peroxide reductase (thioredoxin) (EC 1.11.1.7), encoded by SPAR46_RS11870.

Others
- H2O + Peptide-L-methionine + Oxidized thioredoxin <=> Peptide-L-methionine (R)-S-oxide + Reduced thioredoxin in the cytosol. Peptide-methionine thioredoxin-disulfide S-oxidoreductase, encoded by SPAR46_RS06715 or SPAR46_RS09860.

Sulfur metabolism
- H+ + NADPH + Oxidized thioredoxin <=> NADP+ + Reduced thioredoxin in the cytosol. Thioredoxin reductase (EC 1.8.1.9), encoded by SPAR46_RS10300 or SPAR46_RS10840.

Methane metabolism
- formaldehyde + D-xylulose 5-phosphate(2-) <=> glycerone + Glyceraldehyde 3-phosphate in the cytosol. D-Xylulose-5-phosphate:formaldehyde glycolaldehydetransferase, no gene assigned.

Unassigned
- ATP + D-glycerate => 3-Phospho-D-glycerate + ADP + H+ in the cytosol. ATP:(R)-Glycerate 3-Phosphotransferase Ec:2.7.1.31, encoded by SPAR46_RS08995 or SPAR46_RS11755 or SPAR46_RS06260.